Organism: Homo sapiens
Category: Metabolic

## Summary
A triglyceride (TG, triacylglycerol, TAG, or triacylglyceride) is an ester derived from glycerol and three fatty acids. Triglycerides are the main constituents of body fat in humans and other animals, as well as vegetable fat. They are also present in the blood to enable the bidirectional transference of adipose fat and blood glucose from the liver, and are a major component of human skin oils. (Wikipedia) De novo biosynthesis of triglycerides is also known as the phosphatidic acid pathway, and it is mainly associated with the liver and adipose tissue. All membrane-localized enzymes are coloured dark green in the image. First, dihydroxyacetone phosphate (or glycerone phosphate) from glycolysis is used by the cytosolic enzyme glycerol-3-phosphate dehydrogenase [NAD(+)] to synthesize sn-glycerol 3-phosphate. Second, the mitochondrial outer membrane enzyme glycerol-3-phosphate acyltransferase esterifies an acyl-group to the sn-1 position of sn-glycerol 3-phosphate to form 1-acyl-sn-glycerol 3-phosphate (lysophosphatidic acid or LPA). The next three steps are localized to the endoplasmic reticulum membrane. The enzyme 1-acyl-sn-glycerol-3-phosphate acyltransferase converts LPA into phosphatidic acid (1,2-diacyl-sn-glycerol 3-phosphate) by esterifying an acyl-group to the sn-2 position of the glycerol backbone. Next, magnesium-dependent phosphatidate phosphatase catalyzes the conversion of phosphatidic acid into diacylglycerol. Last, the enzyme diacylglycerol O-acyltransferase synthesizes triacylglycerol from diacylglycerol and a fatty acyl-CoA.

## Steps
1. NADH + Dihydroxyacetone phosphate + Hydrogen Ion => NAD + Glycerol 3-phosphate; enzyme: Glycerol-3-phosphate dehydrogenase [NAD(+)], cytoplasmic (GPD1)
2. Eicosatetraenoyl-CoA + Glycerol 3-phosphate => Coenzyme A + LPA(20:4(8Z,11Z,14Z,17Z)/0:0); enzyme: Glycerol-3-phosphate acyltransferase 1, mitochondrial (GPAM)
3. Clupanodonoyl-CoA + LPA(20:4(8Z,11Z,14Z,17Z)/0:0) => Coenzyme A + PA(20:4(8Z,11Z,14Z,17Z)/22:5(7Z,10Z,13Z,16Z,19Z)); enzyme: 1-acyl-sn-glycerol-3-phosphate acyltransferase alpha (AGPAT1)
4. Water + PA(20:4(8Z,11Z,14Z,17Z)/22:5(7Z,10Z,13Z,16Z,19Z)) => DG(20:4(8Z,11Z,14Z,17Z)/22:5(7Z,10Z,13Z,16Z,19Z)/0:0) + Phosphate; enzyme: Phosphatidate phosphatase LPIN1 (LPIN1)
5. Clupanodonoyl-CoA + DG(20:4(8Z,11Z,14Z,17Z)/22:5(7Z,10Z,13Z,16Z,19Z)/0:0) => Coenzyme A + TG(20:4(8Z,11Z,14Z,17Z)/22:5(7Z,10Z,13Z,16Z,19Z)/22:5(7Z,10Z,13Z,16Z,19Z)); enzyme: Diacylglycerol O-acyltransferase 1 (DGAT1)

## Linked pathways
Glycolysis via Dihydroxyacetone phosphate

## Proteins
Glycerol-3-phosphate acyltransferase 1, mitochondrial (GPAM, Q9HCL2); Glycerol-3-phosphate dehydrogenase [NAD(+)], cytoplasmic (GPD1, P21695); 1-acyl-sn-glycerol-3-phosphate acyltransferase alpha (AGPAT1, Q99943); Diacylglycerol O-acyltransferase 1 (DGAT1, O75907); Phosphatidate phosphatase LPIN1 (LPIN1, Q14693)

## Metabolites
Clupanodonoyl-CoA; Coenzyme A; DG(20:4(8Z,11Z,14Z,17Z)/22:5(7Z,10Z,13Z,16Z,19Z)/0:0); Dihydroxyacetone phosphate; Eicosatetraenoyl-CoA; Glycerol 3-phosphate; Hydrogen Ion; LPA(20:4(8Z,11Z,14Z,17Z)/0:0); NAD; NADH; PA(20:4(8Z,11Z,14Z,17Z)/22:5(7Z,10Z,13Z,16Z,19Z)); Phosphate; TG(20:4(8Z,11Z,14Z,17Z)/22:5(7Z,10Z,13Z,16Z,19Z)/22:5(7Z,10Z,13Z,16Z,19Z)); Water

## References
PMID 18238778, PMID 21873652, PMID 16214399, PMID 8944226, PMID 24549054, PMID 7772607, PMID 14702039, PMID 17974005

Pathway: De Novo Triacylglycerol Biosynthesis TG(20:4(8Z,11Z,14Z,17Z)/22:5(7Z,10Z,13Z,16Z,19Z)/22:5(7Z,10Z,13Z,16Z,19Z)) (SMP0026005, PW026880)